# Cardiolipin Biosynthesis CL(13:0/i-15:0/18:0/a-25:0) (SMP0197788)

Organism: Homo sapiens
Category: Metabolite Pathway / Metabolic

## Summary
Cardiolipin (CL) is an important component of the inner mitochondrial membrane where it constitutes about 20% of the total lipid composition. It is essential for the optimal function of numerous enzymes that are involved in mitochondrial energy metabolism (Wikipedia). Cardiolipin biosynthesis occurs mainly in the mitochondria, but there also exists an alternative synthesis route for CDP-diacylglycerol that takes place in the endoplasmic reticulum. This second route may supplement this pathway. All membrane-localized enzymes are coloured dark green in the image. First, dihydroxyacetone phosphate (or glycerone phosphate) from glycolysis is used by the cytosolic enzyme glycerol-3-phosphate dehydrogenase [NAD(+)] to synthesize sn-glycerol 3-phosphate. Second, the mitochondrial outer membrane enzyme glycerol-3-phosphate acyltransferase esterifies an acyl-group to the sn-1 position of sn-glycerol 3-phosphate to form 1-acyl-sn-glycerol 3-phosphate (lysophosphatidic acid or LPA). Third, the enzyme 1-acyl-sn-glycerol-3-phosphate acyltransferase converts LPA into phosphatidic acid (PA or 1,2-diacyl-sn-glycerol 3-phosphate) by esterifying an acyl-group to the sn-2 position of the glycerol backbone. PA is then transferred to the inner mitochondrial membrane to continue cardiolipin synthesis. Fourth, magnesium-dependent phosphatidate cytidylyltransferase catalyzes the conversion of PA into CDP-diacylglycerol. Fifth, CDP-diacylglycerol--glycerol-3-phosphate 3-phosphatidyltransferase synthesizes phosphatidylglycerophosphate (PGP). Sixth, phosphatidylglycerophosphatase and protein-tyrosine phosphatase dephosphorylates PGP to form phosphatidylglycerol (PG). Last, cardiolipin synthase catalyzes the synthesis of cardiolipin by transferring a phosphatidyl group from a second CDP-diacylglycerol to PG. It requires a divalent metal cation cofactor.

## References
PMID 16678169, PMID 21173190, PMID 22409430, PMID 18238778, PMID 16460752, PMID 24549054, PMID 7772607, PMID 14702039, PMID 17974005